Genome-scale model of Yarrowia lipolytica W29 (yhong075-sketch/iyali26_gem): Reactions with no subsystem
Organism: Yarrowia lipolytica
114 reactions and 54 genes.

1. NAD diphosphatase (R564), EC 3.6.1.22
   NAD + H2O → AMP + NMN  (peroxisome)
   Genes: YALI1_F11635g

2. NAD synthase (R569), EC 6.3.5.1
   ATP + H2O + deamido-NAD(+) + L-glutamine → AMP + diphosphate + NAD + L-glutamate  (nucleus)
   Genes: YALI1_A21156g

3. nicotinamide-nucleotide adenylyltransferase (R579), EC 2.7.7.1, 2.7.7.18
   ATP + NMN → diphosphate + NAD  (nucleus)
   Genes: COBRAProtein538 or YALI1_A20611g

4. nucleoside diphosphatase (R586), EC 3.6.1.42
   H2O + UDP → phosphate + UMP  (Golgi apparatus)
   Genes: YALI1_C25093g

5. Nucleoside-diphosphatase (UDP), Golgi apparatus (R_NDP7g), EC 3.1.3.2
   UDP + H2O ⇌ UMP + phosphate + H+_p+1  (Golgi apparatus)
   Genes: COBRAProtein94

6. nucleoside-diphosphatase (GDP), Golgi (R602), EC 3.6.1.42
   GDP + H2O → phosphate + GMP  (Golgi apparatus)
   Genes: YALI1_C25093g

7. reduced glutathione via ABC system (R696), EC 7.4.2.10
   H2O [cytoplasm] + ATP [cytoplasm] + glutathione [cytoplasm] → phosphate [cytoplasm] + ADP [cytoplasm] + glutathione [vacuole]
   Genes: COBRAProtein601 or YALI1_F15961g Closed in the default model.

8. ribonucleotide reductase (R707), EC 1.17.4.1
   ADP + TRX1 → H2O + dADP + TRX1-disulphide  (nucleus)
   Genes: YALI1_D04261g or YALI1_F39330g or YALI1_B05072g

9. ribonucleotide reductase (R709), EC 1.17.4.1
   TRX1 + CDP → H2O + TRX1-disulphide + dCDP  (nucleus)
   Genes: YALI1_D04261g or YALI1_F39330g or YALI1_B05072g

10. ribonucleotide reductase (R711), EC 1.17.4.1
   TRX1 + GDP → H2O + TRX1-disulphide + dGDP  (nucleus)
   Genes: YALI1_D04261g or YALI1_F39330g or YALI1_B05072g

11. taurcholate via ABC system (R746)
   H2O [cytoplasm] + ATP [cytoplasm] + taurocholic acid [cytoplasm] → phosphate [cytoplasm] + ADP [cytoplasm] + taurocholic acid [vacuole]
   Genes: YALI1_E17258g Closed in the default model.

12. thiamin diphosphatase (R750), EC 3.1.3.2
   2 H2O + TDP → 2 phosphate + H+_p+1 + thiamine  (extracellular)
   Genes: YALI1_C09285g or (YALI1_A12688g and COBRAProtein92 and YALI1_E38701g and COBRAProtein94 and YALI1_F30289g and YALI1_F33143g)

13. UMP kinase (R782), EC 2.7.4.14, 2.7.4.22, 2.7.4.4
   ATP + UMP ⇌ ADP + UDP  (nucleus)
   Genes: YALI1_F12969g

14. uridylate kinase (dUMP) (R789), EC 2.7.4.9, 2.7.4.13, 2.7.4.14, 2.7.4.4
   ATP + dUMP ⇌ ADP + dUDP  (nucleus)
   Genes: YALI1_F12969g

15. 5-formyltetrahydrofolate:10-formyltetrahydrofolate isomerase (R990)
   H2O + ATP + 5-formyltetrahydrofolic acid → phosphate + ADP + 10-formyl-THF  (cytoplasm)

16. cholestenol delta-isomerase, lumped reaction (R1040), EC 5.3.3.5
   oxygen + S-adenosyl-L-methionine + zymosterol → 2 H2O + S-adenosyl-L-homocysteine + ergosta-5,7,22,24(28)-tetraen-3beta-ol + H+_p+1  (cytoplasm) Closed in the default model.

17. poylamine oxidase (R669), EC 1.5.3.16
   H2O + oxygen + spermine + H+_p+1 → 3-aminopropanal + hydrogen peroxide + spermidine  (cytoplasm)
   Genes: YALI1_B30275g

18. spermidine acetyltransferase (R1324), EC 2.3.1.57
   acetyl-CoA + spermidine + 2 H+_p+1 → CoA + N(1)-acetylspermidine  (cytoplasm)

19. polyamine oxidase (R666)
   H2O + oxygen + N(1)-acetylspermidine → 3-aminopropanal + hydrogen peroxide + N-acetylputrescine + H+_p+1  (cytoplasm)
   Genes: YALI1_B30275g

20. UDP-glucose:ergosterol glucosyltransferase (R777), EC 2.4.1.-, 2.4.1.173
   UDP-D-glucose + ergosterol + 2 H+_p+1 → UDP + ergosterol 3-beta-D-glucoside  (cytoplasm)
   Genes: COBRAProtein653

21. 4-amino-5-hydroxymethyl-2-methylpyrimidine synthetase (R970)
   3 H+_p+1 + 5'-phosphoribosyl-5-aminoimidazole → phosphate + 4-amino-5-hydroxymethyl-2-methylpyrimidine + glycolaldehyde  (cytoplasm)

22. diamine transaminase (R1095), EC 2.3.1.57
   acetyl-CoA + spermine + 3 H+_p+1 → CoA + N(1)-acetylspermine  (cytoplasm)

23. poylamine oxidase (R668), EC 1.5.3.16
   H2O + oxygen + N(1)-acetylspermine → 3-aminopropanal + hydrogen peroxide + N(1)-acetylspermidine  (cytoplasm)
   Genes: YALI1_B30275g

24. L-2-amino-3-oxobutanoate decarboxylation (spontaneous) (R1195), EC 1.1.1.381
   H+_p+1 + L-2-amino-3-oxobutanoate → CO2 + aminoacetone  (cytoplasm)

25. methylglyoxal synthase (R1252), EC 4.2.3.3
   dihydroxyacetone phosphate + 2 H+_p+1 → phosphate + methylglyoxal  (cytoplasm)

26. pyridoxamine phosphatase (R1304)
   H2O + pyridoxamine 5'-phosphate + H+_p+1 → phosphate + pyridoxamine  (cytoplasm)

27. pyridoxamine kinase (R1303), EC 2.7.1.35
   ATP + pyridoxamine → ADP + pyridoxamine 5'-phosphate  (cytoplasm)
   Genes: COBRAProtein874

28. pyrimidine phosphatase (R1307)
   H2O + 5-amino-6-(5-phosphoribitylamino)uracil + 2 H+_p+1 → phosphate + 5-amino-6-(D-ribitylamino)uracil  (cytoplasm)

29. thiazole phosphate synthesis (ribose 5-phosphate) (R1343), EC 2.4.2.60
   H+_p+1 + L-glycine + L-cysteine + O-acetyl-L-homoserine + ribose-5-phosphate → pyruvate + 3 H2O + ammonium + CO2 + gamma-aminobutyrate + acetate + 4-methyl-5-(2-phosphonooxyethyl)thiazole  (cytoplasm)
   Genes: COBRAProtein875

30. thiazole phosphate synthesis (xylulose 5-phosphate) (R1344)
   H+_p+1 + L-glycine + L-cysteine + O-acetyl-L-homoserine + D-xylulose 5-phosphate → pyruvate + 3 H2O + ammonium + CO2 + gamma-aminobutyrate + acetate + 4-methyl-5-(2-phosphonooxyethyl)thiazole  (cytoplasm)

31. spontaneous 2-amino-3-carboxymuconate-6-semialdehyde to quinolinate (R1376)
   2-amino-3-carboxymuconate-6-semialdehyde + H+_p+1 → H2O + quinolinate  (cytoplasm)

32. ALCDH nadp hi (R_ALCDH_nadp_hi), EC 1.1.1.1
   ethanol + NADP(+)_C21H28N7O17P3 ⇌ H+_p+1 + NADPH + acetaldehyde  (cytoplasm)
   Genes: COBRAProtein119 or COBRAProtein122 or COBRAProtein123

33. CYST II (R_CYST_II), EC 2.5.1.47
   3-phospho-serine + hydrogen sulfide + H+_p+1 ⇌ L-cysteine + phosphate  (cytoplasm)
   Genes: COBRAProtein257

34. newBiom
   17.05 H2O [cytoplasm] + 0.29902 L-glutamate [cytoplasm] + 0.05023 L-methionine [cytoplasm] + 0.04558 AMP [cytoplasm] + 0.00357 dAMP [cytoplasm] + 0.04558 GMP [cytoplasm] + 0.04429 CMP [cytoplasm] + 0.45457 L-alanine [cytoplasm] + 0.10443 L-glutamine [cytoplasm] + 17.05 ATP [cytoplasm] + 0.05953 UMP [cytoplasm] + 0.29476 L-aspartate [cytoplasm] + 0.28772 L-glycine [cytoplasm] + 0.02814 trehalose [cytoplasm] + 0.15922 L-arginine [cytoplasm] + 0.10076 L-asparagine [cytoplasm] + 0.00149 zymosterol [cytoplasm] + 0.18369 L-serine [cytoplasm] + 0.00654 L-cysteine [cytoplasm] + 0.00238 dCMP [cytoplasm] + 0.00238 dGMP [cytoplasm] + 0.00357 dTMP [cytoplasm] + 0.51372 glycogen [cytoplasm] + 0.06569 L-histidine [cytoplasm] + 0.19092 L-isoleucine [cytoplasm] + 0.16318 L-proline [cytoplasm] + 0.18964 L-threonine [cytoplasm] + 0.02814 L-tryptophan [cytoplasm] + 0.29367 L-leucine [cytoplasm] + 0.28356 L-lysine [cytoplasm] + 0.13267 L-phenylalanine [cytoplasm] + 0.01982 sulphate [cytoplasm] + 0.10106 L-tyrosine [cytoplasm] + 0.00069 ergosterol [cytoplasm] + 0.26216 L-valine [cytoplasm] + 1.12434 (1-3)-beta-D-glucan [cytoplasm] + 0.80045 mannan [cytoplasm] + 0.0019 phosphatidyl-L-serine [endosomal membrane] + 0.059 triglyceride [lipid particle] + 0.004777 1-phosphatidyl-1D-myo-inositol [endosomal membrane] + 0.0038 phosphatidylethanolamine [lipid particle] + 0.0057 phosphatidylcholine [lipid particle] + 0.000943 phosphatidate [lipid particle] → 17.05 H+_p+1 [cytoplasm] + 17.05 phosphate [cytoplasm] + 17.05 ADP [cytoplasm] + biomass [cytoplasm]

35. L-Serine hydro-lyase (adding homocysteine) Glycine, serine and threonine metabolism EC:4.2.1.22 (r0210)
   hydrogen sulfide + H+_p+1 + L-serine ⇌ L-cysteine + H2O  (cytoplasm)
   Genes: COBRAProtein253

36. MDHy (R_MDHy), EC 1.1.1.37
   (S)-malate + NADP(+)_C21H28N7O17P3 ⇌ H+_p+1 + oxaloacetate + NADPH  (cytoplasm)
   Genes: COBRAProtein481

37. Glycerone phosphate phosphohydrolase (alkaline optimum) EC:3.1.3.1 (r0242), EC 3.1.3.2
   Dihydroxy-Acetone + phosphate ⇌ dihydroxyacetone phosphate + H2O + 2 H+_p+1  (cytoplasm)
   Genes: COBRAProtein94

38. alcohol dehydrogenase, (acetaldehyde to ethanol) (R1377), EC 1.1.1.1
   NADH + acetaldehyde → NAD + ethanol  (cytoplasm)
   Genes: COBRAProtein119 or YALI1_A16292g or YALI1_D33961g or COBRAProtein122 or COBRAProtein123

39. Catalase A, peroxisomal (ethanol) (R_CAT2p), EC 1.11.1.6
   ethanol [cytoplasm] + hydrogen peroxide [peroxisome] → acetaldehyde [cytoplasm] + 2 H2O [peroxisome]
   Genes: COBRAProtein227

40. chorismate pyruvate lyase (R1043), EC 4.1.3.40
   chorismate → pyruvate + 4-hydroxybenzoate  (cytoplasm)

41. CMP nucleosidase (R1048), EC 3.2.2.10
   H2O + CMP → cytosine + ribose-5-phosphate  (cytoplasm)

42. yUMP synthetase (R804), EC 5.4.99.-, 5.4.99.25
   uracil + ribose-5-phosphate ⇌ H2O + pseudouridine 5'-phosphate  (cytoplasm)
   Genes: YALI1_F24171g or YALI1_D33465g or COBRAProtein679

43. ATP deamination (R1078)
   H2O + ATP → ammonium + ITP  (cytoplasm)

44. dATP deamination (R1079)
   H2O + dATP → 4 H+_p+1 + ammonium + dITP  (cytoplasm)

45. ADP deamination (R1080)
   H2O + ADP → ammonium + IDP  (cytoplasm)

46. dADP deamination (R1081)
   H2O + dADP → 3 H+_p+1 + ammonium + dIDP  (cytoplasm)

47. dihydroneopterin triphosphate pyrophosphatase (R1097)
   H2O + 7,8-dihydroneopterin 3'-triphosphate → diphosphate + 7,8-dihydroneopterin 3'-phosphate  (cytoplasm)

48. fructose-1-phosphate kinase (R1132), EC 2.7.1.11, 2.7.1.56
   ATP + D-fructose 1-phosphate → ADP + D-fructose 1,6-bisphosphate  (cytoplasm)

49. guanosine kinase (R1154), EC 2.7.1.73
   ATP + guanosine → GMP + ADP  (cytoplasm)

50. yeast 8 biomass pseudoreaction (R1710)
   1.1348 (1-6)-beta-D-glucan [endosome] + 59.276 H2O [cytoplasm] + 0.046 AMP [cytoplasm] + 0.0036 dAMP [cytoplasm] + 0.046 GMP [cytoplasm] + 0.0447 CMP [cytoplasm] + 59.276 ATP [cytoplasm] + 0.0599 UMP [cytoplasm] + 0.4588 Ala-tRNA(Ala) [cytoplasm] + 0.0234 trehalose [cytoplasm] + 0.1607 Arg-tRNA(Arg) [cytoplasm] + 0.1017 Asn-tRNA(Asn) [cytoplasm] + 0.2975 Asp-tRNA(Asp) [cytoplasm] + 1e-06 chitin [cytoplasm] + 0.0066 Cys-tRNA(Cys) [cytoplasm] + 0.0024 dCMP [cytoplasm] + 0.0024 dGMP [cytoplasm] + 0.0036 dTMP [cytoplasm] + 0.5185 glycogen [cytoplasm] + 0.1054 Gln-tRNA(Gln) [cytoplasm] + 0.3018 Glu-tRNA(Glu) [cytoplasm] + 0.2904 Gly-tRNA(Gly) [cytoplasm] + 0.0663 His-tRNA(His) [cytoplasm] + 0.1927 Ile-tRNA(Ile) [cytoplasm] + 0.2964 Leu-tRNA(Leu) [cytoplasm] + 0.2862 Lys-tRNA(Lys) [cytoplasm] + 0.0507 Met-tRNA(Met) [cytoplasm] + 0.1339 Phe-tRNA(Phe) [cytoplasm] + 0.1647 Pro-tRNA(Pro) [cytoplasm] + 0.00099 riboflavin [cytoplasm] + 0.1854 Ser-tRNA(Ser) [cytoplasm] + 0.02 sulphate [cytoplasm] + 0.1914 Thr-tRNA(Thr) [cytoplasm] + 0.0284 Trp-tRNA(Trp) [cytoplasm] + 0.102 Tyr-tRNA(Tyr) [cytoplasm] + 0.2646 Val-tRNA(Val) [cytoplasm] + 1.1348 (1-3)-beta-D-glucan [cytoplasm] + 0.8079 mannan [cytoplasm] + lipid [cytoplasm] + 1e-06 heme a [cytoplasm] → 59.305 H+_p+1 [cytoplasm] + 58.7 phosphate [cytoplasm] + 59.276 ADP [cytoplasm] + 0.4588 tRNA(Ala) [cytoplasm] + 0.1607 tRNA(Arg) [cytoplasm] + 0.1017 tRNA(Asn) [cytoplasm] + 0.2975 tRNA(Asp) [cytoplasm] + 0.0066 tRNA(Cys) [cytoplasm] + 0.1054 tRNA(Gln) [cytoplasm] + 0.3018 tRNA(Glu) [cytoplasm] + 0.2904 tRNA(Gly) [cytoplasm] + 0.0663 tRNA(His) [cytoplasm] + 0.1927 tRNA(Ile) [cytoplasm] + 0.2964 tRNA(Leu) [cytoplasm] + 0.2862 tRNA(Lys) [cytoplasm] + 0.0507 tRNA(Met) [cytoplasm] + 0.1339 tRNA(Phe) [cytoplasm] + 0.1647 tRNA(Pro) [cytoplasm] + 0.1854 tRNA(Ser) [cytoplasm] + 0.1914 tRNA(Thr) [cytoplasm] + 0.0284 tRNA(Trp) [cytoplasm] + 0.102 tRNA(Tyr) [cytoplasm] + 0.2646 tRNA(Val) [cytoplasm] + biomass [cytoplasm] Closed in the default model.

51. biomass_C
   23.09 H2O [cytoplasm] + 0.055401 AMP [cytoplasm] + 0.01007 dAMP [cytoplasm] + 0.050871 GMP [cytoplasm] + 0.05721 CMP [cytoplasm] + 23.09 ATP [cytoplasm] + 0.059363 UMP [cytoplasm] + 0.00686 trehalose [cytoplasm] + 0.003029 zymosterol [cytoplasm] + 0.868358 chitin [cytoplasm] + 0.010436 dCMP [cytoplasm] + 0.009226 dGMP [cytoplasm] + 0.010353 dTMP [cytoplasm] + 0.02 sulphate [cytoplasm] + 0.035251 ergosterol [cytoplasm] + 0.943397 (1-3)-beta-D-glucan [cytoplasm] + 0.235849 mannan [cytoplasm] + 3.5e-05 phosphatidyl-L-serine [endosomal membrane] + 0.000234 triglyceride [lipid particle] + 7.5e-05 1-phosphatidyl-1D-myo-inositol [endosomal membrane] + 0.000237 phosphatidylethanolamine [lipid particle] + 0.000346 phosphatidylcholine [lipid particle] + 5.8e-05 phosphatidate [lipid particle] + 0.172773 Protein-incorporated L-valine_C5H11NO2 requirement (experimental B split) [cytoplasm] + 0.567939 Protein-incorporated L-alanine_C3H7NO2 requirement (experimental B split) [cytoplasm] + 0.125563 Protein-incorporated L-arginine_C6H14N4O2 requirement (experimental B split) [cytoplasm] + 0.186498 Protein-incorporated L-asparagine_C4H8N2O3 requirement (experimental B split) [cytoplasm] + 0.186531 Protein-incorporated L-aspartate_C4H7NO4 requirement (experimental B split) [cytoplasm] + 0.003632 Protein-incorporated L-cysteine_C3H7NO2S requirement (experimental B split) [cytoplasm] + 0.243866 Protein-incorporated L-glutamine_C5H10N2O3 requirement (experimental B split) [cytoplasm] + 0.243904 Protein-incorporated L-glutamate_C5H9NO4 requirement (experimental B split) [cytoplasm] + 0.509943 Protein-incorporated L-glycine_C2H5NO2 requirement (experimental B split) [cytoplasm] + 0.053881 Protein-incorporated L-histidine_C6H9N3O2 requirement (experimental B split) [cytoplasm] + 0.090566 Protein-incorporated L-isoleucine_C6H13NO2 requirement (experimental B split) [cytoplasm] + 0.19455 Protein-incorporated L-leucine_C6H13NO2 requirement (experimental B split) [cytoplasm] + 0.275005 Protein-incorporated L-lysine_C6H14N2O2 requirement (experimental B split) [cytoplasm] + 0.044232 Protein-incorporated L-methionine_C5H11NO2S requirement (experimental B split) [cytoplasm] + 0.082571 Protein-incorporated L-phenylalanine_C9H11NO2 requirement (experimental B split) [cytoplasm] + 0.206372 Protein-incorporated L-proline_C5H9NO2 requirement (experimental B split) [cytoplasm] + 0.284699 Protein-incorporated L-serine_C3H7NO3 requirement (experimental B split) [cytoplasm] + 0.210543 Protein-incorporated L-threonine_C4H9NO3 requirement (experimental B split) [cytoplasm] + 0.002154 Protein-incorporated L-tryptophan_C11H12N2O2 requirement (experimental B split) [cytoplasm] + 0.041282 Protein-incorporated L-tyrosine_C9H11NO3 requirement (experimental B split) [cytoplasm] + 0.0001 ubiquinone-9 [mitochondria] + 1e-06 heme a [cytoplasm] + 3.04e-05 iron_Fe [cytoplasm] → 23.09 H+_p+1 [cytoplasm] + 23.09 phosphate [cytoplasm] + 23.09 ADP [cytoplasm] + biomass [cytoplasm]

52. insosine kinase (R1178), EC 2.7.1.73
   ATP + inosine → IMP + ADP  (cytoplasm)

53. nucleoside-triphosphatase (dGTP) (R1274), EC 3.6.1.-, 3.6.1.15
   H2O + dGTP → phosphate + dGDP  (cytoplasm)

54. nucleoside-diphosphatase (dGDP) (R1273), EC 3.6.1.55, 3.6.1.6, 3.1.3.5
   H2O + dGDP → phosphate + dGMP  (cytoplasm)

55. panthetheine-phosphate adenylyltransferase (R1292), EC 2.7.7.3
   ATP + pantetheine 4'-phosphate → 2 H+_p+1 + diphosphate + 3'-dephospho-CoA  (mitochondria)

56. 5-formethyltetrahydrofolate cyclo-ligase (R989), EC 6.3.3.2
   ATP + 5-formyltetrahydrofolic acid + H+_p+1 → phosphate + ADP + 5,10-methenyl-THF  (mitochondria)

57. L-1-pyrroline-3-hydroxy-5-carboxylate spontaneous conversion to L-4-hydroxyglutamate semialdehyde (R1194)
   H2O + H+_p+1 + 1-pyrroline-3-hydroxy-5-carboxylic acid → L-4-hydroxyglutamic semialdehyde  (mitochondria)

58. pyridoxal kinase (R1302), EC 2.7.1.35
   ATP + pyridoxal → ADP + pyridoxal 5'-phosphate  (cytoplasm)
   Genes: COBRAProtein874

59. pyrimidine-nucleoside phosphorylase (uracil) (R1308), EC 2.4.2.2, 2.4.2.3, 2.4.2.4
   phosphate + uridine ⇌ uracil + alpha-D-ribose 1-phosphate  (cytoplasm)

60. thiamine-phosphate kinase (R1342), EC 2.7.4.16, 2.7.4.9
   ATP + TMP → ADP + TDP  (cytoplasm)

61. thymidine kinase (ATP:thymidine) (R1347), EC 2.7.1.145, 2.7.1.21, 2.7.1.76
   ATP + thymidine → ADP + dTMP  (cytoplasm)

62. sedoheptulose bisphosphatase (R1383)
   sedoheptulose 1,7-bisphosphate + H2O → phosphate + sedoheptulose 7-phosphate  (cytoplasm)
   Genes: YALI1_D11686g

63. cis-aconitate(3-) to isocitrate (R1556), EC 4.2.1.3, 4.2.1.-
   H2O + cis-aconitate ⇌ isocitrate  (cytoplasm)
   Genes: YALI1_D11984g or YALI1_E17935g

64. succinyl-CoA:acetate CoA transferase (R1708), EC 3.1.2.1
   succinyl-CoA + acetate ⇌ acetyl-CoA + succinate  (mitochondria)
   Genes: COBRAProtein87

65. uridine hydrolase (R1714), EC 3.2.2.3, 3.2.2.8
   H2O + uridine → uracil + D-ribose  (cytoplasm)
   Genes: YALI1_F05220g

66. DAG kinase (R1720)
   CTP + diglyceride → H+_p+1 + phosphatidate + CDP  (endosomal membrane)
   Genes: YALI1_F25444g Closed in the default model.

67. lysoPA phosphatase, cytoplasm (R1760)
   H2O + 1-acyl-sn-glycerol 3-phosphate → phosphate + 1-monoglyceride  (cytoplasm)
   Genes: YALI1_F34187g

68. lysoPA phosphatase, vacuolar membrane (R1761)
   H2O + 1-acyl-sn-glycerol 3-phosphate → phosphate + 1-monoglyceride  (vacuolar membrane)
   Genes: YALI1_B19107g

69. lysoPA phosphatase, Golgi membrane (R1762)
   H2O + 1-acyl-sn-glycerol 3-phosphate → phosphate + 1-monoglyceride  (Golgi membrane)
   Genes: YALI1_B19107g

70. PC phospholipase A2, lipid particle (R1767), EC 3.1.1.-
   H2O + phosphatidylcholine → H+_p+1 + fatty acid + 1-acylglycerophosphocholine  (lipid particle)
   Genes: YALI1_F13550g

71. PA kinase, vacuolar membrane (R1770)
   ATP + phosphatidate ⇌ ADP + 1,2-diacylglycerol 3-diphosphate  (vacuolar membrane)

72. 1-acyl-sn-gylcerol-3-phosphate acyltransferase (R1843), EC 2.3.1.51
   acyl-CoA + 1-acyl-sn-glycerol 3-phosphate → CoA + phosphatidate  (endosomal membrane)
   Genes: YALI1_E22736g or YALI1_F25951g Closed in the default model.

73. 1-acyl-sn-gylcerol-3-phosphate acyltransferase (R1846), EC 2.3.1.51, 3.1.1.-
   acyl-CoA + 1-acyl-sn-glycerol 3-phosphate → CoA + phosphatidate  (lipid particle)
   Genes: YALI1_E22736g or YALI1_F13550g or YALI1_D21511g

74. fatty-acid--CoA ligase (octadecadienoate), ER membrane (R1870)
   CoA + ATP + linoleate → diphosphate + AMP + linoleoyl-CoA  (endosomal membrane)
   Genes: YALI1_D22124g

75. fatty-acid--CoA ligase (octadecadienoate), lipid particle (R1871)
   CoA + ATP + linoleate → diphosphate + AMP + linoleoyl-CoA  (lipid particle)
   Genes: YALI1_D22124g

76. fatty-acid--CoA ligase (octadecadienoate), peroxisome (R1872)
   CoA + ATP + linoleate → AMP + diphosphate + linoleoyl-CoA  (peroxisome)
   Genes: YALI1_E19172g

77. glycerol transport, mm - cy (R1891)
   glycerol [mitochondrial membrane] ⇌ glycerol [cytoplasm]

78. L-asparaginase (R1901), EC 3.5.1.1, 3.5.1.38, 3.5.5.4
   H2O + L-asparagine ⇌ ammonium + L-aspartate  (cytoplasm)

79. 2-Deoxy-D-Ribose transport (R1982)
   2-deoxy-D-ribose [cytoplasm] ⇌ 2-Deoxy-D-Ribose [extracellular]
   Genes: YALI1_D23885g

80. Nucleoside-triphosphatase (ATP) (R_NTP1), EC 7.1.2.2
   ATP + H2O → ADP + phosphate  (cytoplasm)
   Genes: COBRAProtein663 or COBRAProtein94

81. Oxaloacetate decarboxylase (R_OAADCm), EC 1.1.1.38
   oxaloacetate → CO2 + pyruvate  (mitochondria)
   Genes: COBRAProtein484

82. Sphinganine phosphate lyase (SPHPL), EC 4.1.2.27
   sphinganine 1-phosphate [endoplasmic reticulum] ⇌ O-phosphoethanolamine [cytoplasm] + hexadecanal [cytoplasm]
   Genes: COBRAProtein583

83. Glucose-6-phosphate phosphatase, edoplasmic reticular (R_G6PPer), EC 3.1.3.2
   D-glucose [cytoplasm] + phosphate [endoplasmic reticulum] ⇌ D-glucose 6-phosphate [cytoplasm] + H2O [endoplasmic reticulum]
   Genes: COBRAProtein94

84. Nucleoside-triphosphatase (UTP) (R_NTP7), EC 3.1.3.2
   UTP + H2O → UDP + phosphate  (cytoplasm)
   Genes: COBRAProtein94

85. Phosphogluconate phosphatase (R_GNP), EC 3.1.3.2
   D-gluconate [cytoplasm] + phosphate [cytoplasm] ⇌ 6-phospho-D-gluconate [cytoplasm] + H2O [peroxisome]
   Genes: COBRAProtein94

86. Nucleoside diphosphatase  ADP (R_NDP1), EC 3.1.3.2
   ADP + H2O → AMP + phosphate  (cytoplasm)
   Genes: COBRAProtein94

87. PGAM1 PhosHydro (R_PGAM1_PhosHydro), EC 3.1.3.2
   phosphoenolpyruvate + H2O → pyruvate + phosphate  (cytoplasm)
   Genes: COBRAProtein94

88. Nucleoside-triphosphatase (GTP) (R_NTP3pp), EC 3.1.3.2
   GTP + H2O → GDP + phosphate  (cytoplasm)
   Genes: COBRAProtein94

89. Biomass incorporation of L-valine_C5H11NO2 through charged tRNA (TRNA_BIOMASS_R798)
   Val-tRNA(Val) → Protein-incorporated L-valine_C5H11NO2 requirement (experimental B split) + tRNA(Val)  (cytoplasm)

90. Biomass incorporation of L-alanine_C3H7NO2 through charged tRNA (TRNA_BIOMASS_R129)
   Ala-tRNA(Ala) → Protein-incorporated L-alanine_C3H7NO2 requirement (experimental B split) + tRNA(Ala)  (cytoplasm)

91. Biomass incorporation of L-arginine_C6H14N4O2 through charged tRNA (TRNA_BIOMASS_R154)
   Arg-tRNA(Arg) → Protein-incorporated L-arginine_C6H14N4O2 requirement (experimental B split) + tRNA(Arg)  (cytoplasm)

92. Biomass incorporation of L-asparagine_C4H8N2O3 through charged tRNA (TRNA_BIOMASS_R157)
   Asn-tRNA(Asn) → Protein-incorporated L-asparagine_C4H8N2O3 requirement (experimental B split) + tRNA(Asn)  (cytoplasm)

93. Biomass incorporation of L-aspartate_C4H7NO4 through charged tRNA (TRNA_BIOMASS_R165)
   Asp-tRNA(Asp) → Protein-incorporated L-aspartate_C4H7NO4 requirement (experimental B split) + tRNA(Asp)  (cytoplasm)

94. Biomass incorporation of L-cysteine_C3H7NO2S through charged tRNA (TRNA_BIOMASS_R248)
   Cys-tRNA(Cys) → Protein-incorporated L-cysteine_C3H7NO2S requirement (experimental B split) + tRNA(Cys)  (cytoplasm)

95. Biomass incorporation of L-glutamine_C5H10N2O3 through charged tRNA (TRNA_BIOMASS_R336)
   Gln-tRNA(Gln) → Protein-incorporated L-glutamine_C5H10N2O3 requirement (experimental B split) + tRNA(Gln)  (cytoplasm)

96. Biomass incorporation of L-glutamate_C5H9NO4 through charged tRNA (TRNA_BIOMASS_R337)
   Glu-tRNA(Glu) → Protein-incorporated L-glutamate_C5H9NO4 requirement (experimental B split) + tRNA(Glu)  (cytoplasm)

97. Biomass incorporation of L-glycine_C2H5NO2 through charged tRNA (TRNA_BIOMASS_R368)
   Gly-tRNA(Gly) → Protein-incorporated L-glycine_C2H5NO2 requirement (experimental B split) + tRNA(Gly)  (cytoplasm)

98. Biomass incorporation of L-histidine_C6H9N3O2 through charged tRNA (TRNA_BIOMASS_R392)
   His-tRNA(His) → Protein-incorporated L-histidine_C6H9N3O2 requirement (experimental B split) + tRNA(His)  (cytoplasm)

99. Biomass incorporation of L-isoleucine_C6H13NO2 through charged tRNA (TRNA_BIOMASS_R493)
   Ile-tRNA(Ile) → Protein-incorporated L-isoleucine_C6H13NO2 requirement (experimental B split) + tRNA(Ile)  (cytoplasm)

100. Biomass incorporation of L-leucine_C6H13NO2 through charged tRNA (TRNA_BIOMASS_R522)
   Leu-tRNA(Leu) → Protein-incorporated L-leucine_C6H13NO2 requirement (experimental B split) + tRNA(Leu)  (cytoplasm)

101. Biomass incorporation of L-lysine_C6H14N2O2 through charged tRNA (TRNA_BIOMASS_R531)
   Lys-tRNA(Lys) → Protein-incorporated L-lysine_C6H14N2O2 requirement (experimental B split) + tRNA(Lys)  (cytoplasm)

102. Biomass incorporation of L-methionine_C5H11NO2S through charged tRNA (TRNA_BIOMASS_R547)
   Met-tRNA(Met) → Protein-incorporated L-methionine_C5H11NO2S requirement (experimental B split) + tRNA(Met)  (cytoplasm)

103. Biomass incorporation of L-phenylalanine_C9H11NO2 through charged tRNA (TRNA_BIOMASS_R625)
   Phe-tRNA(Phe) → Protein-incorporated L-phenylalanine_C9H11NO2 requirement (experimental B split) + tRNA(Phe)  (cytoplasm)

104. Biomass incorporation of L-proline_C5H9NO2 through charged tRNA (TRNA_BIOMASS_R673)
   Pro-tRNA(Pro) → Protein-incorporated L-proline_C5H9NO2 requirement (experimental B split) + tRNA(Pro)  (cytoplasm)

105. Biomass incorporation of L-serine_C3H7NO3 through charged tRNA (TRNA_BIOMASS_R723)
   Ser-tRNA(Ser) → Protein-incorporated L-serine_C3H7NO3 requirement (experimental B split) + tRNA(Ser)  (cytoplasm)

106. Biomass incorporation of L-threonine_C4H9NO3 through charged tRNA (TRNA_BIOMASS_R759)
   Thr-tRNA(Thr) → Protein-incorporated L-threonine_C4H9NO3 requirement (experimental B split) + tRNA(Thr)  (cytoplasm)

107. Biomass incorporation of L-tryptophan_C11H12N2O2 through charged tRNA (TRNA_BIOMASS_R771)
   Trp-tRNA(Trp) → Protein-incorporated L-tryptophan_C11H12N2O2 requirement (experimental B split) + tRNA(Trp)  (cytoplasm)

108. Biomass incorporation of L-tyrosine_C9H11NO3 through charged tRNA (TRNA_BIOMASS_R775)
   Tyr-tRNA(Tyr) → Protein-incorporated L-tyrosine_C9H11NO3 requirement (experimental B split) + tRNA(Tyr)  (cytoplasm)

109. 5'-nucleotidase (dUMP) (R984), EC 3.1.3.-, 3.1.3.2, 3.1.3.31, 3.1.3.5, 3.1.3.89
   H2O + dUMP → phosphate + 2'-deoxyuridine  (cytoplasm)

110. deoxyuridine kinase (ATP:deoxyuridine) (R1090), EC 2.7.1.145, 2.7.1.21
   ATP + 2'-deoxyuridine → ADP + dUMP  (cytoplasm)

111. DGPP phosphatase (R1759)
   H2O + 1,2-diacylglycerol 3-diphosphate → H+_p+1 + phosphate + phosphatidate  (Golgi membrane)
   Genes: YALI1_B19107g

112. PA kinase, Golgi membrane (R1769)
   ATP + phosphatidate ⇌ ADP + 1,2-diacylglycerol 3-diphosphate  (Golgi membrane)

113. lysoPE acyltransferase, lipid particle (R1766), EC 3.1.1.-
   acyl-CoA + 1-acylglycerophosphoethanolamine → CoA + phosphatidylethanolamine  (lipid particle)
   Genes: COBRAProtein924

114. PE phospholipase A2, lipid particle (R1768), EC 3.1.1.-
   H2O + phosphatidylethanolamine → H+_p+1 + fatty acid + 1-acylglycerophosphoethanolamine  (lipid particle)
   Genes: YALI1_F13550g

Genes: YALI1_F11635g, YALI1_A21156g, COBRAProtein538, YALI1_A20611g, YALI1_C25093g, YALI1_B30275g, COBRAProtein601, YALI1_F15961g, YALI1_D04261g, YALI1_F39330g, YALI1_B05072g, YALI1_E17258g, YALI1_C09285g, YALI1_A12688g, COBRAProtein92, YALI1_E38701g, COBRAProtein94, YALI1_F30289g, YALI1_F33143g, COBRAProtein653, YALI1_F12969g, YALI1_F24171g, YALI1_D33465g, COBRAProtein679, COBRAProtein874, COBRAProtein875, COBRAProtein119, YALI1_A16292g, YALI1_D33961g, COBRAProtein122, COBRAProtein123, YALI1_D11686g, YALI1_D11984g, YALI1_E17935g, COBRAProtein87, YALI1_F05220g, YALI1_F25444g, YALI1_B19107g, YALI1_F34187g, COBRAProtein924, YALI1_F13550g, YALI1_E22736g, YALI1_F25951g, YALI1_D21511g, YALI1_D22124g, YALI1_E19172g, YALI1_D23885g, COBRAProtein663, COBRAProtein257, COBRAProtein253, COBRAProtein481, COBRAProtein484, COBRAProtein583, COBRAProtein227